Genome-scale model of Yarrowia lipolytica W29 (yhong075-sketch/iyali26_gem): Pentose phosphate pathway
Organism: Yarrowia lipolytica
13 reactions and 12 genes.

- ATP + 2-deoxy-D-ribose => ADP + 2-deoxy-D-ribose 5-phosphate in the cytoplasm. deoxyribokinase (EC 2.7.1.15), encoded by YALI1_B19576g [YALI1B19576g]. MetaNetX MNXR175722.
- ATP + D-ribose => H+_p+1 + ADP + ribose-5-phosphate in the cytoplasm. ribokinase (EC 2.7.1.15), encoded by YALI1_B19576g [YALI1B19576g]. MetaNetX MNXR175722.
- ATP + D-gluconate + H+_p+1 => ADP + 6-phospho-D-gluconate in the cytoplasm. ATP:D-Gluconate 6-phosphotransferase (EC 2.7.1.12), encoded by YALI1_F11199g [YALI1F11199g]. Rhea 19433, 19434; KEGG R01737; MetaNetX MNXR100390.
- NADP(+)_C21H28N7O17P3 + 6-phospho-D-gluconate => NADPH + CO2 + D-ribulose 5-phosphate in the cytoplasm. phosphogluconate dehydrogenase (EC 1.1.1.44), encoded by YALI1_B20462g [YALI1B20462g]. Rhea 10116, 10117; KEGG R01528; MetaNetX MNXR100389.
- D-ribulose 5-phosphate <=> ribose-5-phosphate in the cytoplasm. ribose-5-phosphate isomerase (EC 5.3.1.6), encoded by COBRAProtein609 [YALI1B09025g] or COBRAProtein610 [YALI1F02518g]. KEGG R01056; MetaNetX MNXR189850.
- ribose-5-phosphate + D-xylulose 5-phosphate <=> glyceraldehyde 3-phosphate + sedoheptulose 7-phosphate in the cytoplasm. transketolase 1 (EC 2.2.1.1), encoded by YALI1_D02625g [YALI1D02625g]. MetaNetX MNXR104868.
- glyceraldehyde 3-phosphate + sedoheptulose 7-phosphate <=> D-erythrose 4-phosphate + D-fructose 6-phosphate in the cytoplasm. transaldolase (EC 2.2.1.2), encoded by YALI1_F20914g [YALI1F20914g]. Rhea 17053, 17054; KEGG R01827, R08575; MetaNetX MNXR112107.
- D-erythrose 4-phosphate + D-xylulose 5-phosphate <=> D-fructose 6-phosphate + glyceraldehyde 3-phosphate in the cytoplasm. transketolase 2 (EC 2.2.1.1), encoded by YALI1_D02625g [YALI1D02625g]. MetaNetX MNXR146555.
- ATP + sedoheptulose 7-phosphate => ADP + sedoheptulose 1,7-bisphosphate in the cytoplasm. phosphofructokinase (s7p) (EC 2.7.1.11), encoded by COBRAProtein563 [YALI1D20222g]. Rhea 31443, 31444; KEGG R01843; MetaNetX MNXR145949.
- D-ribulose 5-phosphate <=> D-xylulose 5-phosphate in the cytoplasm. ribulose 5-phosphate 3-epimerase (EC 5.1.3.1), encoded by YALI1_C16621g [YALI1C16621g]. Rhea 13677, 13678; KEGG R01529; MetaNetX MNXR104083.
- H+_p+1 + NADPH + 5-Keto-D-Gluconic Acid => NADP(+)_C21H28N7O17P3 + D-gluconate in the cytoplasm. D-Gluconate:NADP+ 5-oxidoreductase (EC 1.1.1.-, 1.1.1.69), no gene assigned. Rhea 23936, 23937; KEGG R01740; MetaNetX MNXR95065.
- NADP(+)_C21H28N7O17P3 + D-glucose 6-phosphate => H+_p+1 + NADPH + 6-O-phosphono-D-glucono-1,5-lactone in the cytoplasm. glucose 6-phosphate dehydrogenase (EC 1.1.1.49, 1.1.1.47, 1.1.1.363), encoded by COBRAProtein359 [YALI1E26811g]. Rhea 15841, 15842; KEGG R00835; MetaNetX MNXR192434.
- H2O + 6-O-phosphono-D-glucono-1,5-lactone => H+_p+1 + 6-phospho-D-gluconate in the cytoplasm. 6-phosphogluconolactonase (EC 3.1.1.31), encoded by YALI1_C26276g [YALI1C26276g] or COBRAProtein70 [YALI1E14505g]. Rhea 12556, 12557; KEGG R02035; MetaNetX MNXR188641.